Path2Models BMID000000142662: Porphyrin and chlorophyll metabolism
Organism: Corynebacterium pseudotuberculosis (strain I19)
46 reactions and 32 genes.
The model assigns no subsystems; reactions are grouped by the KEGG pathway of their KEGG reaction, so a group may be only a fragment of its pathway. Arrows are two-way because the pipeline did not curate directions.

1. protoheme IX farnesyltransferase (MNXR55622_i), EC 2.5.1.-
   H2O + heme b + Farnesyl diphosphate ⇌ diphosphate(3-) + ferroheme o  (intracellular)
   Genes: CpI19_1102

2. R07412 (MNXR2936_i)
   ferroheme o ⇌ heme a  (intracellular)
   Genes: CpI19_1101

3. L-glutamate:tRNA(Glu) ligase (AMP-forming) (MNXR48752_i), EC 6.1.1.17, 6.1.1.24
   ATP + L-glutamate + tRNA(Glu) ⇌ diphosphate(3-) + AMP + L-glutamyl-tRNA(Glu)  (intracellular)
   Genes: CpI19_0138 or CpI19_0904

4. L-glutamate-semialdehyde: NADP+ oxidoreductase(L-glutamyl-tRNA(Glu)-forming) (MNXR48203_i), EC 1.2.1.70
   H(+) + NADPH + L-glutamyl-tRNA(Glu) ⇌ (S)-4-amino-5-oxopentanoic acid zwitterion + NADP(+) + tRNA(Glu)  (intracellular)
   Genes: CpI19_0275

5. (S)-4-Amino-5-oxopentanoate 4,5-aminomutase (MNXR2422_i), EC 5.4.3.8
   5-aminolevulinate ⇌ (S)-4-amino-5-oxopentanoic acid zwitterion  (intracellular)
   Genes: CpI19_0284

6. R05812 (MNXR55165_i), EC 1.3.1.54
   H(+) + cobalt-precorrin-6A + NADPH ⇌ NADP(+) + cobalt-dihydro-precorrin 6  (intracellular)
   Genes: CpI19_1028

7. precorrin-6Y:NADP+ oxidoreductase (MNXR32809_i), EC 1.3.1.54
   H(+) + H(+) + precorrin-6A + NADPH ⇌ NADP(+) + precorrin-6B  (intracellular)
   Genes: CpI19_1028

8. S-Adenosyl-L-methionine:1-precorrin-6Y C5,15-methyltransferase (C-12-decarboxylating) (MNXR32100_i), EC 2.1.1.132
   2 H(+) + CO(2) + precorrin-8X(7-) + 2 S-adenosyl-L-homocysteine ⇌ 2 S-adenosyl-L-methionine + precorrin-6B  (intracellular)
   Genes: CpI19_1030

9. coproporphyrinogen-III:S-adenosyl-L-methionine oxidoreductase(decarboxylating) (MNXR1273_i), EC 1.3.99.22
   2 CO(2) + 2 5'-deoxyadenosine + protoporphyrinogen(2-) + 2 L-methionine zwitterion ⇌ 2 S-adenosyl-L-methionine + coproporphyrinogen III(4-)  (intracellular)
   Genes: CpI19_1537

10. S-adenosyl-L-methionine:uroporphyrin-III C-methyltransferase (MNXR32574_i), EC 2.1.1.107
   H(+) + 2 S-adenosyl-L-homocysteine + dihydrosirohydrochlorin ⇌ 2 S-adenosyl-L-methionine + uroporphyrinogen III(8-)  (intracellular)
   Genes: CpI19_0277 or CpI19_1290

11. S-adenosyl-L-methionine:cobalt-factor-II C20-methyltransferase (MNXR59918_i), EC 2.1.1.151
   H(+) + S-adenosyl-L-homocysteine + cobalt-factor III ⇌ S-adenosyl-L-methionine + cobalt-sirohydrochlorin  (intracellular)
   Genes: CpI19_1027

12. R05809 (MNXR30917_i), EC 2.1.1.131
   S-adenosyl-L-homocysteine + cobalt-precorrin 4 ⇌ S-adenosyl-L-methionine + cobalt-precorrin 3  (intracellular)
   Genes: CpI19_1027

13. cobalt-precorrin-4 methyltransferase (MNXR30918_i), EC 2.1.1.133
   H(+) + S-adenosyl-L-homocysteine + cobalt-precorrin 5 ⇌ S-adenosyl-L-methionine + cobalt-precorrin 4  (intracellular)
   Genes: CpI19_1029

14. S-adenosyl-L-methionine:precorrin-4 C20-methyltransferase (MNXR32098_i), EC 2.1.1.130
   H(+) + precorrin-3A(7-) + S-adenosyl-L-homocysteine ⇌ S-adenosyl-L-methionine + dihydrosirohydrochlorin  (intracellular)
   Genes: CpI19_1027

15. S-adenosyl-L-methionine:precorrin-3B C17-methyltransferase (MNXR4114_i), EC 2.1.1.131
   2 H(+) + precorrin-4(8-) + S-adenosyl-L-homocysteine ⇌ precorrin-3B(7-) + S-adenosyl-L-methionine  (intracellular)
   Genes: CpI19_1027

16. S-adenosyl-L-methionine:precorrin-4 C11 methyltransferase (MNXR4113_i), EC 2.1.1.133
   H(+) + precorrin-5(8-) + S-adenosyl-L-homocysteine ⇌ precorrin-4(8-) + S-adenosyl-L-methionine  (intracellular)
   Genes: CpI19_1029

17. R05219 (MNXR4564_i), EC 2.1.1.152
   2 H(+) + precorrin-6A + S-adenosyl-L-homocysteine + acetate ⇌ precorrin-5(8-) + S-adenosyl-L-methionine + H2O  (intracellular)
   Genes: CpI19_0628

18. precorrin-3A,NADH:oxygen oxidoreductase (20-hydroxylating) (MNXR8364_i), EC 1.14.13.83
   H(+) + NADH(2-) + precorrin-3A(7-) + dioxygen ⇌ precorrin-3B(7-) + H2O + NAD(+)  (intracellular)
   Genes: CpI19_1025

19. Uroporphyrinogen-III carboxy-lyase (MNXR5288_i), EC 4.1.1.37
   4 H(+) + uroporphyrinogen III(8-) ⇌ 4 CO(2) + coproporphyrinogen III(4-)  (intracellular)
   Genes: CpI19_0281

20. Uroporphyrinogen I carboxy-lyase (MNXR5289_i), EC 4.1.1.37
   4 H(+) + uroporphyrinogen I ⇌ 4 CO(2) + coproporphyrinogen I  (intracellular)
   Genes: CpI19_0281

21. Coproporphyrinogen:oxygen oxidoreductase(decarboxylating) (MNXR1272_i), EC 1.3.3.3
   2 H(+) + dioxygen + coproporphyrinogen III(4-) ⇌ 2 CO(2) + 2 H2O + protoporphyrinogen(2-)  (intracellular)
   Genes: CpI19_1537

22. protoporphyrinogen-IX:oxygen oxidoreductase (MNXR56673_i), EC 1.3.3.4
   3 hydrogen peroxide + Protoporphyrin ⇌ protoporphyrinogen(2-) + 3 dioxygen  (intracellular)
   Genes: CpI19_0282

23. Fe(II):oxygen oxidoreductase (MNXR2250_i), EC 1.16.3.1
   4 H(+) + 4 Fe(2+) + dioxygen ⇌ 4 Fe(3+) + 2 H2O  (intracellular)
   Genes: CpI19_1683

24. Hemoglobin:oxygen oxidoreductase (alpha-methylene-oxydizing, hydroxylating) (MNXR59514_i), EC 1.14.99.3
   Fe(3+) + 3 H2O + carbon monoxide(1+) + biliverdin(2-) + FAD + globin ⇌ FADH2 + 3 dioxygen + hemoglobin  (intracellular)
   Genes: CpI19_1487

25. protoporphyrinogen IX:menaquinone oxidoreductase (MNXR61165_i), EC 1.3.5.3
   Protoporphyrin + 3 Menaquinol ⇌ protoporphyrinogen(2-) + 3 Menaquinone  (intracellular)
   Genes: CpI19_0282

26. Hydroxymethylbilane hydro-lyase(cyclizing) (MNXR5287_i), EC 4.2.1.75
   H2O + uroporphyrinogen III(8-) ⇌ preuroporphyrinogen(8-)  (intracellular)
   Genes: CpI19_0277

27. porphobilinogen:(4-[2-carboxyethyl]-3-[carboxymethyl]pyrrol-2-yl)methyltransferase (hydrolysing) (MNXR2980_i), EC 2.5.1.61, 4.2.1.24, 4.3.1.8
   H2O + 4 porphobilinogen(1-) ⇌ 4 NH4(+) + preuroporphyrinogen(8-)  (intracellular)
   Genes: CpI19_0276

28. R05222 (MNXR356_i), EC 2.7.7.62
   H(+) + GTP + adenosylcobinamide phosphate(1-) ⇌ diphosphate(3-) + adenosylcobinamide-GDP  (intracellular)
   Genes: CpI19_1435

29. R05223 (MNXR496_i), EC 2.7.8.26
   H(+) + GMP(3-) + adenosylcobalamin ⇌ adenosylcobinamide-GDP + alpha-ribazole  (intracellular)
   Genes: CpI19_1437

30. protoheme ferro-lyase (protoporphyrin-forming) (MNXR55401_i), EC 4.99.1.1
   2 H(+) + heme b ⇌ Fe(2+) + Protoporphyrin  (intracellular)
   Genes: CpI19_1077

31. Magnesium-protoporphyrin IX chelatase (MNXR55730_i), EC 6.6.1.1
   H2O + ATP + Mg(2+) + Protoporphyrin ⇌ 3 H(+) + ADP + phosphate + Mg-protoporphyrin  (intracellular)
   Genes: CpI19_1296a

32. 5-aminolevulinate hydro-lyase (adding 5-aminolevulinate and cyclizing; porphobilinogen-forming) (MNXR4380_i), EC 4.2.1.24
   H(+) + 2 H2O + porphobilinogen(1-) ⇌ 2 5-aminolevulinate  (intracellular)
   Genes: CpI19_0278

33. Precorrin 8X 11,12-methylmutase (MNXR32101_i), EC 5.4.1.2
   H(+) + precorrin-8X(7-) ⇌ hydrogenobyrinate  (intracellular)
   Genes: CpI19_1026

34. R05224 (MNXR36169_i), EC 6.3.5.9
   2 H2O + 2 ATP + 2 L-glutamine zwitterion + hydrogenobyrinate ⇌ 2 H(+) + 2 ADP + 2 L-glutamate + 2 phosphate + hydrogenobyrinate a,c-diamide  (intracellular)
   Genes: CpI19_1294

35. cobyrinate:L-glutamine amido-ligase (ADP-forming) (MNXR36227_i), EC 6.3.5.11
   2 H(+) + 2 ADP + 2 L-glutamate + 2 phosphate + cob(II)yrinic acid a,c diamide(4-) ⇌ cob(II)yrinate(6-) + 2 H2O + 2 ATP + 2 L-glutamine zwitterion  (intracellular)
   Genes: CpI19_1294

36. R05814 (MNXR55166_i), EC 5.4.1.2
   cob(II)yrinate(6-) ⇌ cobalt-precorrin-8X  (intracellular)
   Genes: CpI19_1026

37. R05225 (MNXR36170_i), EC 6.3.5.10
   4 H(+) + 4 ADP + adenosylcobyrate + 4 L-glutamate + 4 phosphate ⇌ adenosylcob(III)yrinate a,c-diamide + 4 H2O + 4 ATP + 4 L-glutamine zwitterion  (intracellular)
   Genes: CpI19_1301

38. ATP:cob(I)yrinic acid-a,c-diamide Cobeta-adenosyltransferase (MNXR55175_i), EC 2.5.1.17
   H(+) + ATP + Cob(I)yrinate a,c diamide ⇌ adenosylcob(III)yrinate a,c-diamide + triphosphate(4-)  (intracellular)
   Genes: CpI19_1295

39. ATP:cobinamide Cobeta-adenosyltransferase (MNXR1053_i), EC 2.5.1.17
   H(+) + cob(I)inamide + ATP ⇌ triphosphate(4-) + adenosylcobinamide  (intracellular)
   Genes: CpI19_1295

40. R05221 (MNXR495_i), EC 2.7.1.156
   H(+) + ADP + adenosylcobinamide phosphate(1-) ⇌ ATP + adenosylcobinamide  (intracellular)
   Genes: CpI19_1435

41. R06558 (MNXR60183_i), EC 2.7.1.156
   H(+) + GTP + adenosylcobinamide ⇌ H(+) + GDP(2-) + adenosylcobinamide phosphate(1-)  (intracellular)
   Genes: CpI19_1435

42. adenosylcobyric acid:(R)-1-aminopropan-2-yl phosphate ligase (MNXR469_i), EC 6.3.1.10
   H(+) + ADP + adenosylcobinamide phosphate(1-) + phosphate ⇌ (R)-1-ammoniopropan-2-yl phosphate(1-) + ATP + adenosylcobyrate  (intracellular)
   Genes: CpI19_1502

43. adenosylcobyric acid:(R)-1-aminopropan-2-ol ligase (ADP-forming) (MNXR468_i), EC 6.3.1.10
   H(+) + adenosylcobinamide + ADP + phosphate ⇌ (2R)-2-hydroxypropylammonium + ATP + adenosylcobyrate  (intracellular)
   Genes: CpI19_1502

44. adenosylcobinamide amidohydrolase (MNXR494_i), EC 3.5.1.90
   H2O + adenosylcobinamide ⇌ (2R)-2-hydroxypropylammonium + adenosylcobyrate  (intracellular)
   Genes: CpI19_1502

45. hydrogenobyrinic-acid-a,c-diamide:cobalt cobalt-ligase (ADP-forming) (MNXR55153_i), EC 6.6.1.2
   H2O + ATP + Co(2+) + hydrogenobyrinate a,c-diamide ⇌ 3 H(+) + ADP + phosphate + cob(II)yrinic acid a,c diamide(4-)  (intracellular)
   Genes: CpI19_1024

46. Nicotinate-nucleotide:dimethylbenzimidazole phospho-D-ribosyltransferase (MNXR3837_i), EC 2.4.2.21
   H(+) + alpha-ribazole 5'-phosphate(2-) + nicotinate ⇌ 5,6-dimethylbenzimidazole + nicotinate beta-D-ribonucleotide  (intracellular)
   Genes: CpI19_1436

Genes: CpI19_1537, CpI19_1102, CpI19_1077, CpI19_1683, CpI19_1296a, CpI19_0282, CpI19_0281, CpI19_0277, CpI19_1290, CpI19_0276, CpI19_0278, CpI19_0284, CpI19_0275, CpI19_0138, CpI19_0904, CpI19_1027, CpI19_1029, CpI19_1028, CpI19_1025, CpI19_0628, CpI19_1026, CpI19_1294, CpI19_1024, CpI19_1295, CpI19_1301, CpI19_1435, CpI19_1437, CpI19_1436, CpI19_1101, CpI19_1502, CpI19_1030, CpI19_1487